sucrose degradation II (sucrose synthase) in an organism that the file does not name
Subsystem of halo_metacyc_kegg (Halo-GEM), a genome-scale metabolic model of an organism that the file does not name. It holds 4 reactions and 6 genes.

1. phosphoglucomutase;alpha-phosphoglucomutase, EC 5.4.2.2
   alpha-D-glucopyranose 1-phosphate <-> D-glucose-6-phosphate  (system)
   Genes: TD01GL000504 or TD01GL002488

2. glucose-6-phosphate isomerase;phosphoglucose isomerase;phosphohexose isomerase;glucose 6-phosphate isomerase;Glucose-6-phosphate isomerase, EC 5.3.1.9
   D-glucose-6-phosphate <-> beta-D-fructofuranose 6-phosphate  (system)
   Genes: TD01GL001404 or TD01GL002404

3. fructokinase;ATP:D-fructose 6-phosphotransferase, EC 2.7.1.4
   ATP + beta-D-fructofuranose -> ADP + beta-D-fructofuranose 6-phosphate + H+  (system)
   Genes: TD01GL001441

4. UDP-glucose pyrophosphorylase;UTPmdashglucose-1-phosphate uridylyltransferase;UTP-glucose-1-phosphate uridylyltransferase;UTP:glucose-1-phosphate uridylyltransferase;UDP-D-glucose pyrophosphorylase;UTP--glucose-1-phosphate uridylyltransferase;UDP-galactose/glucose pyrophosphorylase, EC 2.7.7.64, 2.7.7.9
   alpha-D-glucopyranose 1-phosphate + H+ + UTP <-> UDP-alpha-D-glucose + diphosphate  (system)
   Genes: TD01GL002487
   Evidence: PMID 16829585